One subsystem of 1267754.3 (emmamglass/PATHGENN), a genome-scale metabolic model of Corynebacterium urealyticum DSM 7111: 5 reactions and 6 genes.
The model file names no subsystems; reactions are grouped by the subsystem or pathway that their identifiers have in BiGG, VMH, KEGG or MetaCyc, so a group may be only a fragment of its pathway.
Identifiers like dco:SAMEA4475696_1400 are KEGG genes, often of other species, which seem to stand in for this genome's matching genes.

reaction | equation | compartment | EC | gene rule | PMID
Sucrose Alpha-Glucohydrolase | Sucrose + H2O <-> D-Fructose + ALPHA-D-GLUCOSE | cytosol | 3.2.1.10, 3.2.1.20, 3.2.1.26 | dco:SAMEA4475696_1400 | -
ATP:D-tagatose-6-phosphate 1-phosphotransferase | D-Tagatose 6-phosphate + ATP <-> D-Tagatose 1,6-biphosphate + ADP + H+ | cytosol | 2.7.1.11, 2.7.1.144, 2.7.1.56 | cur:cu0738 | -
UDPglucose:alpha-D-galactose-1-phosphate uridylyltransferase | D-Galactose 1-phosphate + UDP-glucose <-> UDP-galactose + Glucose-1-phosphate | cytosol | 2.7.7.12 | mtp:Mthe_1550 | -
4-epimerase | UDP-glucose <-> UDP-galactose | cytosol | 5.1.3.2 | led:BBK82_14000 or cua:CU7111_0878 | -
UDP-D-galactopyranose furanomutase | UDP-galactose <-> UDP-D-galacto-1,4-furanose | cytosol | 5.4.99.9 | cua:CU7111_0150 | -

Subsystem: Galactose metabolism